A KEGG organism pathway
Organism: Yersinia pseudotuberculosis PB1/+ (serotype 1B) (Prokaryotes > Bacteria > Enterobacteria > Yersinia)
Derived from the reference map by orthology, which does not show that the pathway is active here.

## Reaction sequence 1
1. UDP-glucose => UDP-glucuronate. UDP-glucose + H2O + 2 NAD+ <=> UDP-glucuronate + 2 NADH + 2 H+ (R00286, EC 1.1.1.22). Catalysed by UDPglucose 6-dehydrogenase: YPTS_2166.
2. UDP-glucuronate => UDP-L-Ara4O. UDP-glucuronate + NAD+ <=> UDP-L-Ara4O + CO2 + NADH + H+ (R07658, EC 1.1.1.305). Catalysed by UDP-4-amino-4-deoxy-L-arabinose formyltransferase / UDP-glucuronic acid dehydrogenase (UDP-4-keto-hexauronic acid decarboxylating): YPTS_2403.
3. UDP-L-Ara4O => UDP-L-Ara4N. UDP-L-Ara4O + L-Glutamate <=> UDP-L-Ara4N + 2-Oxoglutarate (R07659, EC 2.6.1.87). Catalysed by UDP-4-amino-4-deoxy-L-arabinose-oxoglutarate aminotransferase: YPTS_2405.
4. UDP-L-Ara4N => UDP-L-Ara4FN. 10-Formyltetrahydrofolate + UDP-L-Ara4N <=> Tetrahydrofolate + UDP-L-Ara4FN (R07660, EC 2.1.2.13). Catalysed by UDP-4-amino-4-deoxy-L-arabinose formyltransferase / UDP-glucuronic acid dehydrogenase (UDP-4-keto-hexauronic acid decarboxylating): YPTS_2403.
5. UDP-L-Ara4FN => Undecaprenyl phosphate alpha-L-Ara4FN. UDP-L-Ara4FN + di-trans,poly-cis-Undecaprenyl phosphate <=> Undecaprenyl phosphate alpha-L-Ara4FN + UDP (R07661, EC 2.4.2.53). Catalysed by undecaprenyl-phosphate 4-deoxy-4-formamido-L-arabinose transferase: YPTS_2404.
6. Undecaprenyl phosphate alpha-L-Ara4FN => Undecaprenyl phosphate alpha-L-Ara4N. Undecaprenyl phosphate alpha-L-Ara4FN + H2O <=> Undecaprenyl phosphate alpha-L-Ara4N + Formate (R07662, EC 3.5.1.-). Catalysed by undecaprenyl phosphate-alpha-L-ara4FN deformylase: YPTS_2402.

## Reaction sequence 2
1. Sedoheptulose 7-phosphate <=> D-glycero-beta-D-manno-Heptose 7-phosphate (R05645, EC 5.3.1.28). Catalysed by D-sedoheptulose 7-phosphate isomerase: YPTS_0926, YPTS_1056.
2. D-glycero-beta-D-manno-Heptose 7-phosphate => D-glycero-beta-D-manno-Heptose 1,7-bisphosphate. ATP + D-glycero-beta-D-manno-Heptose 7-phosphate <=> ADP + D-glycero-beta-D-manno-Heptose 1,7-bisphosphate (R05646, EC 2.7.1.167). Catalysed by D-beta-D-heptose 7-phosphate kinase / D-beta-D-heptose 1-phosphate adenosyltransferase: YPTS_3550.
3. D-glycero-beta-D-manno-Heptose 1,7-bisphosphate => D-glycero-beta-D-manno-Heptose 1-phosphate. D-glycero-beta-D-manno-Heptose 1,7-bisphosphate + H2O <=> D-glycero-beta-D-manno-Heptose 1-phosphate + Orthophosphate (R05647, EC 3.1.3.82). Catalysed by D-glycero-D-manno-heptose 1,7-bisphosphate phosphatase: YPTS_1058, YPTS_3092.
4. D-glycero-beta-D-manno-Heptose 1-phosphate => ADP-D-glycero-beta-D-manno-heptose. ATP + D-glycero-beta-D-manno-Heptose 1-phosphate <=> Diphosphate + ADP-D-glycero-beta-D-manno-heptose (R05644, EC 2.7.7.70). Catalysed by D-beta-D-heptose 7-phosphate kinase / D-beta-D-heptose 1-phosphate adenosyltransferase: YPTS_3550.
5. ADP-D-glycero-beta-D-manno-heptose <=> ADP-L-glycero-beta-D-manno-heptose (R05176, EC 5.1.3.20). Catalysed by ADP-L-glycero-D-manno-heptose 6-epimerase: YPTS_0057.

## Reaction sequence 3
1. D-Ribulose 5-phosphate <=> D-Arabinose 5-phosphate. D-Arabinose 5-phosphate <=> D-Ribulose 5-phosphate (R01530, EC 5.3.1.13). Catalysed by arabinose-5-phosphate isomerase: YPTS_3707.
2. D-Arabinose 5-phosphate => 3-Deoxy-D-manno-octulosonate 8-phosphate. 3-Deoxy-D-manno-octulosonate 8-phosphate + Orthophosphate <=> Phosphoenolpyruvate + D-Arabinose 5-phosphate + H2O (R03254, EC 2.5.1.55). Catalysed by 2-dehydro-3-deoxyphosphooctonate aldolase (KDO 8-P synthase): YPTS_2067.
3. 3-Deoxy-D-manno-octulosonate 8-phosphate => 3-Deoxy-D-manno-octulosonate. 3-Deoxy-D-manno-octulosonate 8-phosphate + H2O <=> 3-Deoxy-D-manno-octulosonate + Orthophosphate (R03350, EC 3.1.3.45). Catalysed by 3-deoxy-D-manno-octulosonate 8-phosphate phosphatase (KDO 8-P phosphatase): YPTS_3708.
4. 3-Deoxy-D-manno-octulosonate => CMP-3-deoxy-D-manno-octulosonate. CTP + 3-Deoxy-D-manno-octulosonate <=> Diphosphate + CMP-3-deoxy-D-manno-octulosonate (R03351, EC 2.7.7.38). Catalysed by 3-deoxy-manno-octulosonate cytidylyltransferase (CMP-KDO synthetase): YPTS_1527.

## Reaction sequence 4
1. Sedoheptulose 7-phosphate <=> D-glycero-alpha-D-manno-Heptose 7-phosphate (R09769, EC 5.3.1.28). Catalysed by D-sedoheptulose 7-phosphate isomerase: YPTS_0926, YPTS_1056.
2. D-glycero-alpha-D-manno-Heptose 7-phosphate => D-glycero-alpha-D-manno-Heptose 1,7-bisphosphate. D-glycero-alpha-D-manno-Heptose 7-phosphate + ATP <=> D-glycero-alpha-D-manno-Heptose 1,7-bisphosphate + ADP (R09770, EC 2.7.1.168). Catalysed by D-glycero-alpha-D-manno-heptose-7-phosphate kinase: YPTS_1055.
3. D-glycero-alpha-D-manno-Heptose 1,7-bisphosphate => D-glycero-alpha-D-manno-Heptose 1-phosphate. D-glycero-alpha-D-manno-Heptose 1,7-bisphosphate + H2O <=> D-glycero-alpha-D-manno-Heptose 1-phosphate + Orthophosphate (R09771, EC 3.1.3.83). Catalysed by D-glycero-D-manno-heptose 1,7-bisphosphate phosphatase: YPTS_1058, YPTS_3092.
4. D-glycero-alpha-D-manno-Heptose 1-phosphate => GDP-D-glycero-alpha-D-manno-heptose. D-glycero-alpha-D-manno-Heptose 1-phosphate + GTP <=> GDP-D-glycero-alpha-D-manno-heptose + Diphosphate (R09772, EC 2.7.7.71). Catalysed by D-glycero-alpha-D-manno-heptose 1-phosphate guanylyltransferase: YPTS_1057.

## Reaction sequence 5
1. D-Glucose 1-phosphate => dTDP-glucose. dTTP + D-Glucose 1-phosphate <=> Diphosphate + dTDP-glucose (R02328, EC 2.7.7.24). Catalysed by glucose-1-phosphate thymidylyltransferase: YPTS_0185.
2. dTDP-glucose => dTDP-4-oxo-6-deoxy-D-glucose. dTDP-glucose <=> dTDP-4-oxo-6-deoxy-D-glucose + H2O (R06513, EC 4.2.1.46). Catalysed by dTDP-glucose 4,6-dehydratase: YPTS_0184.
3. dTDP-4-oxo-6-deoxy-D-glucose => dTDP-4-amino-4,6-dideoxy-D-galactose. dTDP-4-amino-4,6-dideoxy-D-galactose + 2-Oxoglutarate <=> dTDP-4-oxo-6-deoxy-D-glucose + L-Glutamate (R04438, EC 2.6.1.59). Catalysed by dTDP-4-amino-4,6-dideoxygalactose transaminase: YPTS_0187.
4. dTDP-4-amino-4,6-dideoxy-D-galactose => dTDP-4-acetamido-4,6-dideoxy-alpha-D-galactose. Acetyl-CoA + dTDP-4-amino-4,6-dideoxy-D-galactose <=> CoA + dTDP-4-acetamido-4,6-dideoxy-alpha-D-galactose (R10142, EC 2.3.1.210). Catalysed by dTDP-4-amino-4,6-dideoxy-D-galactose acyltransferase: YPTS_0186.

## Reaction sequence 6
1. UDP-N-acetyl-alpha-D-glucosamine <=> UDP-N-acetyl-D-mannosamine (R00420, EC 5.1.3.14). Catalysed by UDP-N-acetylglucosamine 2-epimerase (non-hydrolysing): YPTS_0182.
2. UDP-N-acetyl-D-mannosamine => UDP-N-acetyl-D-mannosaminouronate. UDP-N-acetyl-D-mannosamine + 2 NAD+ + H2O <=> UDP-N-acetyl-D-mannosaminouronate + 2 NADH + 2 H+ (R03317, EC 1.1.1.336). Catalysed by UDP-N-acetyl-D-mannosaminuronic acid dehydrogenase: YPTS_0183.

## Reaction sequence 7 (genes listed for only part of it)
1. D-Glucose 1-phosphate <=> CDP-glucose. CTP + D-Glucose 1-phosphate <=> Diphosphate + CDP-glucose (R00956, EC 2.7.7.33). Catalysed by glucose-1-phosphate cytidylyltransferase: YPTS_1042.
2. CDP-glucose => CDP-4-dehydro-6-deoxy-D-glucose. CDP-glucose <=> CDP-4-dehydro-6-deoxy-D-glucose + H2O (R02426, EC 4.2.1.45). Catalysed by CDP-glucose 4,6-dehydratase: YPTS_1043.
3. CDP-4-dehydro-6-deoxy-D-glucose => CDP-4-dehydro-3,6-dideoxy-D-glucose. CDP-4-dehydro-3,6-dideoxy-D-glucose + NAD+ + H2O <=> CDP-4-dehydro-6-deoxy-D-glucose + NADH + H+ (R03391, EC 1.17.1.1). Catalysed by CDP-4-dehydro-6-deoxyglucose reductase, E3: YPTS_1041; CDP-4-dehydro-6-deoxyglucose reductase, E1: YPTS_1044. Alternatively: CDP-4-dehydro-3,6-dideoxy-D-glucose + NADP+ + H2O <=> CDP-4-dehydro-6-deoxy-D-glucose + NADPH + H+ (R03392, EC 1.17.1.1). Catalysed by CDP-4-dehydro-6-deoxyglucose reductase, E3: YPTS_1041; CDP-4-dehydro-6-deoxyglucose reductase, E1: YPTS_1044.
4. CDP-4-dehydro-3,6-dideoxy-D-glucose => CDP-3,6-dideoxy-D-glucose. CDP-3,6-dideoxy-D-glucose + NADP+ <=> CDP-4-dehydro-3,6-dideoxy-D-glucose + NADPH + H+ (R04265, EC 1.1.1.342). Catalysed by CDP-paratose synthetase: YPTS_1045.
5. CDP-3,6-dideoxy-D-glucose <=> CDP-3,6-dideoxy-D-mannose. Reaction R04266. No gene is listed for this step.

## Reaction sequence 8 (genes listed for only part of it)
1. GDP-mannose => GDP-4-dehydro-6-deoxy-D-mannose. Reaction R00888. No gene is listed for this step.
2. GDP-4-dehydro-6-deoxy-D-mannose => GDP-6-deoxy-D-mannose. GDP-6-deoxy-D-mannose + NAD+ <=> GDP-4-dehydro-6-deoxy-D-mannose + NADH + H+ (R03397, EC 1.1.1.281). Catalysed by GDP-4-dehydro-6-deoxy-D-mannose reductase: YPTS_1054. Alternatively: GDP-6-deoxy-D-mannose + NADP+ <=> GDP-4-dehydro-6-deoxy-D-mannose + NADPH + H+ (R03399, EC 1.1.1.281). Catalysed by GDP-4-dehydro-6-deoxy-D-mannose reductase: YPTS_1054.

## Further reactions
N-Acetyl-D-mannosamine => N-Acetyl-D-mannosamine 6-phosphate. ATP + N-Acetyl-D-mannosamine <=> ADP + N-Acetyl-D-mannosamine 6-phosphate (R02705, EC 2.7.1.60). Catalysed by N-acylmannosamine kinase: YPTS_2839.
N-Acetylneuraminate => N-Acetyl-D-mannosamine. N-Acetylneuraminate <=> N-Acetyl-D-mannosamine + Pyruvate (R01811, EC 4.1.3.3). Catalysed by N-acetylneuraminate lyase: YPTS_2843.
D-Glucose 1-phosphate <=> UDP-glucose. UTP + D-Glucose 1-phosphate <=> Diphosphate + UDP-glucose (R00289, EC 2.7.7.9). Catalysed by UTP--glucose-1-phosphate uridylyltransferase: YPTS_1661, YPTS_1662.
N-Acetyl-alpha-D-glucosamine 1-phosphate => UDP-N-acetyl-alpha-D-glucosamine. UTP + N-Acetyl-alpha-D-glucosamine 1-phosphate <=> Diphosphate + UDP-N-acetyl-alpha-D-glucosamine (R00416, EC 2.7.7.23). Catalysed by bifunctional UDP-N-acetylglucosamine pyrophosphorylase / glucosamine-1-phosphate N-acetyltransferase: YPTS_4182.

Name of this pathway: O-Antigen nucleotide sugar biosynthesis - Yersinia pseudotuberculosis PB1/+ (serotype 1B)
KEGG pathway ypb00541
Class: Metabolism > Glycan biosynthesis and metabolism

## Modules complete in this genome
CMP-KDO biosynthesis, ribulose-5P => CMP-KDO (M00063)
ADP-LDmanHep biosynthesis, sedoheptulose-7P => ADP-LDmanHep (M00064)
Und-P-alpha-L-Ara4N biosynthesis, UDP-Glc => UDP-L-Ara4FN => Und-P-alpha-L-Ara4N (M00761)
GDP-DDmanHep biosynthesis, sedoheptulose-7P => GDP-DDmanHep (M01028)
UDP-ManNAcA biosynthesis, UDP-GlcNAc => UDP-ManNAcA (M01014)
dTDP-D-Fuc4NAc biosynthesis, Glc-1P => dTDP-D-Fuc4NAc (M01025)
